Cell wall biosynthesis in Staphylococcus aureus M0066
Subsystem of AGORA2 Staphylococcus aureus M0066, a genome-scale metabolic model of Staphylococcus aureus M0066, version 2.01. It holds 74 reactions and 32 genes.

1. CDP-glycerol polyglycerophosphate glycerophosphotransferase
   N-Acetyl-beta-D-mannosaminyl-1,4-N-acetyl-D- glucosaminyldiphosphoundecaprenol + 45 CDPglycerol ⇌ 45 CMP + 45 proton + Prenol-45n teichoic acid  (cytosol)
   Genes: SWM_RS09865 and unknown gene
   MetaNetX MNXR28650

2. D-alanine-polyphosphoribitol ligase
   45 D-alanine + 45 ATP + Prenol-45n teichoic acid → 45 AMP + 45 Water + 45 Diphosphate + Prenol-45n teichoic acid-alanine substituted  (cytosol)
   Genes: SWM_RS11205 and SWM_RS11215 and SWM_RS11200 and SWM_RS11210
   MetaNetX MNXR28649

3. Teichoic acid D-alanine substituted export
   Peptidoglycan polymer (n-1 subunits) + Prenol-45n teichoic acid-alanine substituted ⇌ glycerol teichoic acid (n=45), linked, D-ala substituted + Undecaprenyl phosphate  (cytosol)
   Genes: (SWM_RS16535 or SWM_RS09855) and (SWM_RS16530 or SWM_RS09860)
   MetaNetX MNXR28654

4. UDP-N-acetylglucosamine:undecaprenylphosphate N-acetylglucosamine -1-phosphate transferase, EC 2.7.8.33
   UDP-N-acetyl-alpha-D-glucosamine(2-) + Undecaprenyl phosphate → UMP + Undecaprenyl diphospho N-acetyl-glucosamine  (cytosol)
   Genes: SWM_RS10400
   MetaNetX MNXR81467

5. Minor teichoic acid synthesis (n=30)
   Water + 30 UDP-N-acetyl-D-galactosamine(2-) + 30 UDPglucose ⇌ minor teichoic acid (acetylgalactosamine glucose phosphate, n=30) + 30 UDP + 30 UMP  (cytosol)
   MetaNetX MNXR84311

6. teichuronic acid n=45 unlinked GalNAc-GlcA repeated
   45 UDP-N-acetyl-D-galactosamine(2-) + 45 UDP-D-glucuronate ⇌ 45 proton + teichuronic acid (GlcA + GalNac, 45 repeating unit) + 45 UDP + 45 UMP  (cytosol)
   Genes: unknown genes and SWM_RS07380 and unknown genes
   MetaNetX MNXR67395

7. phospho-N-acetylmuramoyl-pentapeptide-transferase (gamma-glutamate), EC 2.7.8.13
   UDP-N-acetylmuramoyl-L-alanyl-gamma-D-glutamyl-L-lysyl-D-alanyl-D-alanine + Undecaprenyl phosphate → Undecaprenyl-diphospho-N-acetylmuramoyl-L-alanyl-gamma-D-glutamyl-L-lysyl-D-alanyl-D-alanine + UMP  (cytosol)
   Genes: SWM_RS12430
   MetaNetX MNXR55822

8. UDP-N-acetylglucosamine-N-acetylmuramyl-(pentapeptide)pyrophosphoryl-undecaprenol N-acetylglucosamine transferase, EC 2.4.1.227
   Undecaprenyl-diphospho-N-acetylmuramoyl-L-alanyl-gamma-D-glutamyl-L-lysyl-D-alanyl-D-alanine + UDP-N-acetyl-alpha-D-glucosamine(2-) → proton + Undecaprenyl-diphospho-N-acetylmuramoyl-(N-acetylglucosamine)-L-alanyl-gamma-D-glutamyl-L-lysyl-D-alanyl-D-alanine + UDP  (cytosol)
   Genes: SWM_RS13910
   MetaNetX MNXR55984

9. glutamine synthetase (uaaGgla), EC 6.3.1.2
   ATP + Ammonium + Undecaprenyl-diphospho-N-acetylmuramoyl-(N-acetylglucosamine)-L-alanyl-gamma-D-glutamyl-L-lysyl-D-alanyl-D-alanine → ADP + proton + hydrogenphosphate + Undecaprenyl-diphospho-N-acetylmuramoyl-(N-acetylglucosamine)-L-alanyl-D-isoglutaminyl-L-lysyl-D-alanyl-D-alanine  (cytosol)
   Genes: SWM_RS13370
   MetaNetX MNXR83020

10. phospho-N-acetylmuramoyl-pentapeptide-transferase (meso-2,6-diaminopimelate), EC 2.7.8.13
   Undecaprenyl phosphate + UDP-N-acetylmuramoyl-L-alanyl-D-glutamyl-meso-2,6-diaminopimeloyl-D-alanyl-D-alanine → Undecaprenyl-diphospho-N-acetylmuramoyl-L-alanyl-D-glutamyl-meso-2,6-diaminopimeloyl-D-alanyl-D-alanine + UMP  (cytosol)
   Genes: SWM_RS12430
   MetaNetX MNXR4101

11. UDP-N-acetylglucosamine-N-acetylmuramyl-(pentapeptide)pyrophosphoryl-undecaprenol N-acetylglucosamine transferase, EC 2.4.1.227
   UDP-N-acetyl-alpha-D-glucosamine(2-) + Undecaprenyl-diphospho-N-acetylmuramoyl-L-alanyl-D-glutamyl-meso-2,6-diaminopimeloyl-D-alanyl-D-alanine → proton + Undecaprenyl-diphospho-N-acetylmuramoyl-(N-acetylglucosamine)-L-ala-D-glu-meso-2,6-diaminopimeloyl-D-ala-D-ala + UDP  (cytosol)
   Genes: SWM_RS13910
   MetaNetX MNXR55985

12. glutamine synthetase (uaagmda), EC 6.3.1.2
   ATP + Ammonium + Undecaprenyl-diphospho-N-acetylmuramoyl-(N-acetylglucosamine)-L-ala-D-glu-meso-2,6-diaminopimeloyl-D-ala-D-ala → ADP + proton + hydrogenphosphate + Undecaprenyl-diphospho-N-acetylmuramoyl-(N-acetylglucosamine)-L-alanyl-D-glutaminyl-meso-2,6-diaminopimeloyl-D-alanyl-D-alanine  (cytosol)
   Genes: SWM_RS13370
   MetaNetX MNXR83021

13. Peptidoglycan subunit synthesis
   Peptidoglycan polymer (n-1 subunits) + proton + Undecaprenyl-diphospho-N-acetylmuramoyl-(N-acetylglucosamine)-L-ala-D-glu-meso-2,6-diaminopimeloyl-D-ala-D-ala → Peptidoglycan polymer (n subunits) + Carbon dioxide + Undecaprenyl diphosphate  (cytosol)
   Genes: SWM_RS14060 or SWM_RS15670
   MetaNetX MNXR67415

14. undecaprenyl-diphosphatase, EC 3.6.1.27
   Water + Undecaprenyl diphosphate → proton + hydrogenphosphate + Undecaprenyl phosphate  (cytosol)
   Genes: SWM_RS10085
   MetaNetX MNXR55989

15. Teichoic acid glucose substituted export
   Peptidoglycan polymer (n-1 subunits) + Prenol-45n teichoic acid-glucose substituted ⇌ glycerol teichoic acid (n=45), linked, glucose substituted + Undecaprenyl phosphate  (cytosol)
   Genes: (SWM_RS09860 or SWM_RS16530) and (SWM_RS09855 or SWM_RS16535)
   MetaNetX MNXR28653

16. Teichoic acid unsubstituted export
   Peptidoglycan polymer (n-1 subunits) + Prenol-45n teichoic acid ⇌ glycerol teichoic acid (n=45), linked, unsubstituted + Undecaprenyl phosphate  (cytosol)
   Genes: (SWM_RS09860 or SWM_RS16530) and (SWM_RS09855 or SWM_RS16535)
   MetaNetX MNXR28652

17. Polyglycerol-phosphate alpha-glucosyltransferase
   Prenol-45n teichoic acid + 45 UDPglucose ⇌ 45 proton + Prenol-45n teichoic acid-glucose substituted + 45 UDP  (cytosol)
   Genes: SWM_RS18440 or SWM_RS09500 or SWM_RS09495
   MetaNetX MNXR80491

18. glucosamine-1-phosphate N-acetyltransferase, EC 2.3.1.157
   Acetyl-CoA + D-Glucosamine 1-phosphate → N-Acetyl-D-glucosamine 1-phosphate + Coenzyme A + proton  (cytosol)
   Genes: 1157009.3.1003_5_4.peg
   MetaNetX MNXR2417

19. glutamine synthetase (uaaAgld), EC 6.3.1.2
   ATP + Ammonium + Undecaprenyl-diphospho-N-acetylmuramoyl-(N-acetylglucosamine)-L-alanyl-D-glutamyl-L-lysyl-D-alanyl-D-alanine → ADP + proton + hydrogenphosphate + Undecaprenyl-diphospho-N-acetylmuramoyl-(N-acetylglucosamine)-L-alanyl-D-glutaminyl-L-lysyl-D-alanyl-D-alanine  (cytosol)
   Genes: SWM_RS13370
   MetaNetX MNXR83019

20. Hexadecanoyl(palmitoyl)-glycerol-3-phosphate O-acyltransferase
   Glycerol 3-phosphate + fa6coa,Iso-C16:0 CoA Isohexadecanoyl-CoA ⇌ 1-hexadecanoyl-sn-glycerol 3-phosphate + Coenzyme A  (cytosol)
   Genes: SWM_RS12660 and SWM_RS13595
   MetaNetX MNXR80496

21. isoheptadecanoyl-UDP-glucosyltransferase (monoglucosyl)
   1,2-Diisoheptadecanoyl-sn-glycerol + UDPglucose ⇌ proton + Monoglucosyl-1,2 diisoheptadecanoylglycerol + UDP  (cytosol)
   Genes: SWM_RS11615
   MetaNetX MNXR80528

22. isoheptadecanoyl-UDP-glucosyltransferase (diglucosyl)
   Monoglucosyl-1,2 diisoheptadecanoylglycerol + UDPglucose ⇌ Diglucosyl-1,2 diisoheptadecanoylglycerol + proton + UDP  (cytosol)
   Genes: SWM_RS11615
   MetaNetX MNXR80519

23. isoheptadecanoyl-lipoteichoic acid synthesis (n=24), linked, unsubstituted, EC 2.7.8.12
   24 CDPglycerol + Diglucosyl-1,2 diisoheptadecanoylglycerol ⇌ 24 CMP + 24 proton + Isoheptadecanoyllipoteichoic acid (n=24), linked, unsubstituted  (cytosol)
   MetaNetX MNXR28749

24. Isoheptadecanoyl-lipoteichoic acid synthesis n=24 linked glucose substituted
   Isoheptadecanoyllipoteichoic acid (n=24), linked, unsubstituted + 24 UDPglucose ⇌ 24 proton + Isoheptadecanoyllipoteichoic acid (n=24), linked, glucose substituted + 24 UDP  (cytosol)
   Genes: SWM_RS18440 or SWM_RS09500 or SWM_RS09495
   MetaNetX MNXR80537

25. Isoheptadecanoyl-lipoteichoic acid synthesis n=24 unlinked D-alanine substituted
   24 D-alanine + 24 ATP + Isoheptadecanoyllipoteichoic acid (n=24), linked, unsubstituted → 24 AMP + 24 Water + Isoheptadecanoyllipoteichoic acid (n=24), linked, D-alanine substituted + 24 Diphosphate  (cytosol)
   Genes: SWM_RS11215
   MetaNetX MNXR28776

26. isoheptadecanoyl-lipoteichoic acid synthesis (n=24), linked, N-acetylglucosamine substituted, EC 2.7.8.-
   Isoheptadecanoyllipoteichoic acid (n=24), linked, unsubstituted + 24 UDP-N-acetyl-alpha-D-glucosamine(2-) ⇌ 24 proton + Isoheptadecanoyllipoteichoic acid (n=24), linked, N-acetyl-D-glucosamine + 24 UDP  (cytosol)
   Genes: SWM_RS10400
   MetaNetX MNXR67457

27. isopentadecanoyl-UDP-glucosyltransferase (monoglucosyl)
   1,2-Diisopentadecanoyl-sn-glycerol + UDPglucose ⇌ proton + Monoglucosyl-1,2 diisopentadecanoylglycerol + UDP  (cytosol)
   Genes: SWM_RS11615
   MetaNetX MNXR80531

28. isopentadecanoyl-UDP-glucosyltransferase (diglucosyl)
   Monoglucosyl-1,2 diisopentadecanoylglycerol + UDPglucose ⇌ Diglucosyl-1,2 diisopentadecanoylglycerol + proton + UDP  (cytosol)
   Genes: SWM_RS11615
   MetaNetX MNXR80522

29. isotetradecanoyl-UDP-glucosyltransferase (monoglucosyl)
   1,2-Diisotetradecanoyl-sn-glycerol + UDPglucose ⇌ proton + Monoglucosyl-1,2 diisotetradecanoylglycerol + UDP  (cytosol)
   Genes: SWM_RS11615
   MetaNetX MNXR80530

30. isotetradecanoyl-UDP-glucosyltransferase (diglucosyl)
   Monoglucosyl-1,2 diisotetradecanoylglycerol + UDPglucose ⇌ Diglucosyl-1,2 diisotetradecanoylglycerol + proton + UDP  (cytosol)
   Genes: SWM_RS11615
   MetaNetX MNXR80521

31. isohexadecanoyl-UDP-glucosyltransferase (monoglucosyl)
   1,2-Diisohexadecanoyl-sn-glycerol + UDPglucose ⇌ proton + Monoglucosyl-1,2 diisohexadecanoylglycerol + UDP  (cytosol)
   Genes: SWM_RS11615
   MetaNetX MNXR80533

32. isohexadecanoyl-UDP-glucosyltransferase (diglucosyl)
   Monoglucosyl-1,2 diisohexadecanoylglycerol + UDPglucose ⇌ Diglucosyl-1,2 diisohexadecanoylglycerol + proton + UDP  (cytosol)
   Genes: SWM_RS11615
   MetaNetX MNXR80524

33. Myristoyl-UDP-glucosyltransferase monoglucosyl
   1,2-Diacyl-sn-glycerol (ditetradecanoyl, n-C14:0) + UDPglucose ⇌ proton + Monoglucosyl-1,2 dimyristoylglycerol + UDP  (cytosol)
   Genes: SWM_RS11615
   MetaNetX MNXR80526

34. Myristoyl-UDP-glucosyltransferase diglucosyl
   Monoglucosyl-1,2 dimyristoylglycerol + UDPglucose ⇌ Diglucosyl-1,2 dimyristoylglycerol + proton + UDP  (cytosol)
   Genes: SWM_RS11615
   MetaNetX MNXR80517

35. phosphoglucosamine mutase, EC 5.4.2.10
   D-Glucosamine 1-phosphate ⇌ D-Glucosamine 6-phosphate  (cytosol)
   Genes: 1157009.3.2739_3.peg or 1157009.3.324_3.peg
   MetaNetX MNXR4183

36. Palmitoyl-UDP-glucosyltransferase monoglucosyl
   1,2-Diacyl-sn-glycerol (dihexadecanoyl, n-C16:0) + UDPglucose ⇌ proton + Monoglucosyl-1,2 dipalmitoylglycerol + UDP  (cytosol)
   Genes: SWM_RS11615
   MetaNetX MNXR80525

37. Palmitoyl-UDP-glucosyltransferase diglucosyl
   Monoglucosyl-1,2 dipalmitoylglycerol + UDPglucose ⇌ Diglucosyl-1,2 dipalmitoylglycerol + proton + UDP  (cytosol)
   Genes: SWM_RS11615
   MetaNetX MNXR80516

38. Stearoyl-glycerol-3-phosphate O-acyltransferase
   Glycerol 3-phosphate + Stearoyl-CoA (n-C18:0CoA) → 1-octadecanoyl-sn-glycerol 3-phosphate + Coenzyme A  (cytosol)
   Genes: SWM_RS12660 and SWM_RS13595
   MetaNetX MNXR92341

39. Stearoyl-UDP-glucosyltransferase monoglucosyl
   1,2-Diacyl-sn-glycerol (dioctadecanoyl, n-C18:0) + UDPglucose → proton + Monoglucosyl-1,2 distearoylglycerol + UDP  (cytosol)
   Genes: SWM_RS11615
   MetaNetX MNXR94335

40. Stearoyl-UDP-glucosyltransferase diglucosyl
   Monoglucosyl-1,2 distearoylglycerol + UDPglucose → Diglucosyl-1,2 distearoylglycerol + proton + UDP  (cytosol)
   Genes: SWM_RS11615
   MetaNetX MNXR80518

41. stearoyl-lipoteichoic acid synthesis (n=24), linked, unsubstituted, EC 2.7.8.12
   24 CDPglycerol + Diglucosyl-1,2 distearoylglycerol ⇌ 24 CMP + 24 proton + Stearoyllipoteichoic acid (n=24), linked, unsubstituted  (cytosol)
   MetaNetX MNXR28748

42. Stearoyl-lipoteichoic acsd synthesis n=24 linked glucose substituted
   Stearoyllipoteichoic acid (n=24), linked, unsubstituted + 24 UDPglucose ⇌ 24 proton + Stearoyllipoteichoic acid (n=24), linked, glucose substituted + 24 UDP  (cytosol)
   Genes: SWM_RS09495 or SWM_RS09500 or SWM_RS18440
   MetaNetX MNXR80536

43. Stearoyl-lipoteichoic acid synthesis n=24 unlinked D-alanine substituted
   24 D-alanine + 24 ATP + Stearoyllipoteichoic acid (n=24), linked, unsubstituted → 24 AMP + 24 Water + 24 Diphosphate + Stearoyllipoteichoic acid (n=24), linked, D-alanine substituted  (cytosol)
   Genes: SWM_RS11215
   MetaNetX MNXR28775

44. stearoyl-lipoteichoic acid synthesis (n=24), linked, N-acetylglucosamine substituted, EC 2.7.8.-
   Stearoyllipoteichoic acid (n=24), linked, unsubstituted + 24 UDP-N-acetyl-alpha-D-glucosamine(2-) ⇌ 24 proton + Stearoyllipoteichoic acid (n=24), linked, N-acetyl-D-glucosamine + 24 UDP  (cytosol)
   Genes: SWM_RS10400
   MetaNetX MNXR67456

45. Tetradecanoyl-CoA(myristoyl)-glycerol-3-phosphate O-acyltransferase
   Glycerol 3-phosphate + Tetradecanoyl-CoA (n-C14:0CoA) ⇌ 1-tetradecanoyl-sn-glycerol 3-phosphate + Coenzyme A  (cytosol)
   Genes: SWM_RS12660 and SWM_RS13595
   MetaNetX MNXR28660

46. anteisoheptadecanoyl-lipoteichoic acid synthesis (n=24), linked, unsubstituted, EC 2.7.8.12
   24 CDPglycerol + Diglucosyl-1,2 dianteisoheptadecanoylglycerol ⇌ Anteisoheptadecanoyllipoteichoic acid (n=24), linked, unsubstituted + 24 CMP + 24 proton  (cytosol)
   MetaNetX MNXR28750

47. Anteisoheptadecanoyl-lipoteichoic acid synthesis n=24 linked glucose substituted
   Anteisoheptadecanoyllipoteichoic acid (n=24), linked, unsubstituted + 24 UDPglucose ⇌ Anteisoheptadecanoyllipoteichoic acid (n=24), linked, glucose substituted + 24 proton + 24 UDP  (cytosol)
   Genes: SWM_RS18440 or SWM_RS09500 or SWM_RS09495
   MetaNetX MNXR80538

48. Anteisoheptadecanoyl-lipoteichoic acid synthesis n=24 unlinked D-alanine substituted
   Anteisoheptadecanoyllipoteichoic acid (n=24), linked, unsubstituted + 24 D-alanine + 24 ATP → Anteisoheptadecanoyllipoteichoic acid (n=24), linked, D-alanine substituted + 24 AMP + 24 Water + 24 Diphosphate  (cytosol)
   Genes: SWM_RS11215
   MetaNetX MNXR28777

49. anteisoheptadecanoyl-lipoteichoic acid synthesis (n=24), linked, N-acetylglucosamine substituted, EC 2.7.8.-
   Anteisoheptadecanoyllipoteichoic acid (n=24), linked, unsubstituted + 24 UDP-N-acetyl-alpha-D-glucosamine(2-) ⇌ Anteisoheptadecanoyllipoteichoic acid (n=24), linked, N-acetyl-D-glucosamine + 24 proton + 24 UDP  (cytosol)
   Genes: SWM_RS10400
   MetaNetX MNXR67458

50. Myristoyl-lipoteichoic acid synthesis n=24 linked glucose substituted
   Myristoyllipoteichoic acid (n=24), linked, unsubstituted + 24 UDPglucose ⇌ 24 proton + Myristoyllipoteichoic acid (n=24), linked, glucose substituted + 24 UDP  (cytosol)
   Genes: SWM_RS18440 or SWM_RS09495 or SWM_RS09500
   MetaNetX MNXR80535

51. Palmitoyl-lipoteichoic acid synthesis n=24 linked glucose substituted
   Palmitoyllipoteichoic acid (n=24), linked, unsubstituted + 24 UDPglucose ⇌ 24 proton + Palmitoyllipoteichoic acid (n=24), linked, glucose substituted + 24 UDP  (cytosol)
   Genes: SWM_RS18440 or SWM_RS09495 or SWM_RS09500
   MetaNetX MNXR80534

52. Anteisopentadecanoyl-lipoteichoic acid synthesis n=24 linked glucose substituted
   Anteisopentadecanoyllipoteichoic acid (n=24), linked, unsubstituted + 24 UDPglucose ⇌ Anteisopentadecanoyllipoteichoic acid (n=24), linked, glucose substituted + 24 proton + 24 UDP  (cytosol)
   Genes: SWM_RS09500 or SWM_RS09495 or SWM_RS18440
   MetaNetX MNXR80541

53. Isotetradecanoyl-lipoteichoic acid synthesis n=24 linked glucose substituted
   Isotetradecanoyllipoteichoic acid (n=24), linked, unsubstituted + 24 UDPglucose ⇌ 24 proton + Isotetradecanoyllipoteichoic acid (n=24), linked, glucose substituted + 24 UDP  (cytosol)
   Genes: SWM_RS09495 or SWM_RS09500 or SWM_RS18440
   MetaNetX MNXR80539

54. Isopentadecanoyl-lipoteichoic acid synthesis n=24 linked glucose substituted
   Isopentadecanoyllipoteichoic acid (n=24), linked, unsubstituted + 24 UDPglucose ⇌ 24 proton + Isopentadecanoyllipoteichoic acid (n=24), linked, glucose substituted + 24 UDP  (cytosol)
   Genes: SWM_RS18440 or SWM_RS09500 or SWM_RS09495
   MetaNetX MNXR80540

55. Isohexadecanoyl-lipoteichoic acid synthesis n=24 linked glucose substituted
   Isohexadecanoyllipoteichoic acid (n=24), linked, unsubstituted + 24 UDPglucose ⇌ 24 proton + Isohexadecanoyllipoteichoic acid (n=24), linked, glucose substituted + 24 UDP  (cytosol)
   Genes: SWM_RS18440 or SWM_RS09500 or SWM_RS09495
   MetaNetX MNXR80542

56. Myristoyl-lipoteichoic acid synthesis n=24 unlinked D-alanine substituted
   24 D-alanine + 24 ATP + Myristoyllipoteichoic acid (n=24), linked, unsubstituted → 24 AMP + 24 Water + Myristoyllipoteichoic acid (n=24), linked, D-alanine substituted + 24 Diphosphate  (cytosol)
   Genes: SWM_RS11215
   MetaNetX MNXR94336

57. Palmitoyl-lipoteichoic acid synthesis n=24 unlinked D-alanine substituted
   24 D-alanine + 24 ATP + Palmitoyllipoteichoic acid (n=24), linked, unsubstituted → 24 AMP + 24 Water + Palmitoyllipoteichoic acid (n=24), linked, D-alanine substituted + 24 Diphosphate  (cytosol)
   Genes: SWM_RS11215
   MetaNetX MNXR28773

58. Anteisopentadecanoyl-lipoteichoic acid synthesis n=24 unlinked D-alanine substituted
   Anteisopentadecanoyllipoteichoic acid (n=24), linked, unsubstituted + 24 D-alanine + 24 ATP → Anteisopentadecanoyllipoteichoic acid (n=24), linked, D-alanine substituted + 24 AMP + 24 Water + 24 Diphosphate  (cytosol)
   Genes: SWM_RS11215
   MetaNetX MNXR80543

59. Isotetradecanoyl-lipoteichoic acid synthesis n=24 unlinked D-alanine substituted
   24 D-alanine + 24 ATP + Isotetradecanoyllipoteichoic acid (n=24), linked, unsubstituted → 24 AMP + 24 Water + Isotetradecanoyllipoteichoic acid (n=24), linked, D-alanine substituted + 24 Diphosphate  (cytosol)
   Genes: SWM_RS11215
   MetaNetX MNXR28778

60. Isopentadecanoyl-lipoteichoic acid synthesis n=24 unlinked D-alanine substituted
   24 D-alanine + 24 ATP + Isopentadecanoyllipoteichoic acid (n=24), linked, unsubstituted → 24 AMP + 24 Water + Isopentadecanoyllipoteichoic acid (n=24), linked, D-alanine substituted + 24 Diphosphate  (cytosol)
   Genes: SWM_RS11215
   MetaNetX MNXR28779

61. Isohexadecanoyl-lipoteichoic acid synthesis n=24 unlinked D-alanine substituted
   24 D-alanine + 24 ATP + Isohexadecanoyllipoteichoic acid (n=24), linked, unsubstituted → 24 AMP + 24 Water + Isohexadecanoyllipoteichoic acid (n=24), linked, D-alanine substituted + 24 Diphosphate  (cytosol)
   Genes: SWM_RS11215
   MetaNetX MNXR28781

62. myristoyl-lipoteichoic acid synthesis (n=24), linked, N-acetylglucosamine substituted, EC 2.7.8.-
   Myristoyllipoteichoic acid (n=24), linked, unsubstituted + 24 UDP-N-acetyl-alpha-D-glucosamine(2-) ⇌ 24 proton + Myristoyllipoteichoic acid (n=24), linked, N-acetyl-D-glucosamine + 24 UDP  (cytosol)
   Genes: SWM_RS10400
   MetaNetX MNXR67455

63. palmitoyl-lipoteichoic acid synthesis (n=24), linked, N-acetylglucosamine substituted, EC 2.7.8.-
   Palmitoyllipoteichoic acid (n=24), linked, unsubstituted + 24 UDP-N-acetyl-alpha-D-glucosamine(2-) ⇌ 24 proton + Palmitoyllipoteichoic acid (n=24), linked, N-acetyl-D-glucosamine + 24 UDP  (cytosol)
   Genes: SWM_RS10400
   MetaNetX MNXR67454

64. anteisopentadecanoyl-lipoteichoic acid synthesis (n=24), linked, N-acetylglucosamine substituted, EC 2.7.8.-
   Anteisopentadecanoyllipoteichoic acid (n=24), linked, unsubstituted + 24 UDP-N-acetyl-alpha-D-glucosamine(2-) ⇌ Anteisopentadecanoyllipoteichoic acid (n=24), linked, N-acetyl-D-glucosamine + 24 proton + 24 UDP  (cytosol)
   Genes: SWM_RS10400
   MetaNetX MNXR67461

65. isotetradecanoyl-lipoteichoic acid synthesis (n=24), linked, N-acetylglucosamine substituted, EC 2.7.8.-
   Isotetradecanoyllipoteichoic acid (n=24), linked, unsubstituted + 24 UDP-N-acetyl-alpha-D-glucosamine(2-) ⇌ 24 proton + Isotetradecanoyllipoteichoic acid (n=24), linked, N-acetyl-D-glucosamine + 24 UDP  (cytosol)
   Genes: SWM_RS10400
   MetaNetX MNXR67459

66. isopentadecanoyl-lipoteichoic acid synthesis (n=24), linked, N-acetylglucosamine substituted, EC 2.7.8.-
   Isopentadecanoyllipoteichoic acid (n=24), linked, unsubstituted + 24 UDP-N-acetyl-alpha-D-glucosamine(2-) ⇌ 24 proton + Isopentadecanoyllipoteichoic acid (n=24), linked, N-acetyl-D-glucosamine + 24 UDP  (cytosol)
   Genes: SWM_RS10400
   MetaNetX MNXR67460

67. isohexadecanoyl-lipoteichoic acid synthesis (n=24), linked, N-acetylglucosamine substituted, EC 2.7.8.-
   Isohexadecanoyllipoteichoic acid (n=24), linked, unsubstituted + 24 UDP-N-acetyl-alpha-D-glucosamine(2-) ⇌ 24 proton + Isohexadecanoyllipoteichoic acid (n=24), linked, N-acetyl-D-glucosamine + 24 UDP  (cytosol)
   Genes: SWM_RS10400
   MetaNetX MNXR67462

68. UDP-N-acetylenolpyruvoylglucosamine reductase, EC 1.1.1.158
   proton + Nicotinamide adenine dinucleotide phosphate - reduced + UDP-N-acetyl-3-O-(1-carboxyvinyl)-D-glucosamine → Nicotinamide adenine dinucleotide phosphate + UDP-N-acetylmuramate  (cytosol)
   Genes: SWM_RS10355
   MetaNetX MNXR55988

69. UDP-N-acetylmuramoyl-L-alanine synthetase, EC 6.3.2.8
   L-alanine + ATP + UDP-N-acetylmuramate → ADP + proton + hydrogenphosphate + UDP-N-acetylmuramoyl-L-alanine  (cytosol)
   Genes: SWM_RS15720
   MetaNetX MNXR55986

70. UDP-N-acetylmuramoyl-L-alanyl-D-glutamate synthetase, EC 6.3.2.9
   ATP + D-Glutamate + UDP-N-acetylmuramoyl-L-alanine → ADP + proton + hydrogenphosphate + UDP-N-acetylmuramoyl-L-alanyl-D-glutamate  (cytosol)
   Genes: SWM_RS12435
   MetaNetX MNXR5205

71. UDP-N-acetylmuramoyl-L-alanyl-D-glutamyl-meso-2,6-diaminopimelate synthetase, EC 6.3.2.13
   meso-2,6-Diaminoheptanedioate + ATP + UDP-N-acetylmuramoyl-L-alanyl-D-glutamate → ADP + proton + hydrogenphosphate + UDP-N-acetylmuramoyl-L-alanyl-D-gamma-glutamyl-meso-2,6-diaminopimelate  (cytosol)
   MetaNetX MNXR5186

72. UDP-N-acetylmuramoyl-L-alanyl-D-glutamyl-meso-2,6-diaminopimeloyl-D-alanyl-D-alanine synthetase, EC 6.3.2.15
   D-Alanyl-D-alanine + ATP + UDP-N-acetylmuramoyl-L-alanyl-D-gamma-glutamyl-meso-2,6-diaminopimelate → ADP + proton + hydrogenphosphate + UDP-N-acetylmuramoyl-L-alanyl-D-glutamyl-meso-2,6-diaminopimeloyl-D-alanyl-D-alanine  (cytosol)
   MetaNetX MNXR5251

73. Undecaprenyl diphosphate synthase, EC 2.5.1.31
   Farnesyl diphosphate + 8 Isopentenyl diphosphate → 8 Diphosphate + Undecaprenyl diphosphate  (cytosol)
   Genes: SWM_RS13130
   MetaNetX MNXR55990

74. URFGTT, EC 2.1.1.-
   2-Octaprenyl-6-methoxy-1,4-benzoquinone + S-Adenosyl-L-methionine → 2-Octaprenyl-3-methyl-6-methoxy-1,4-benzoquinone + S-Adenosyl-L-homocysteine + proton  (cytosol)
   Genes: 1157009.3.2020_13.peg or 1157009.3.795_13.peg
   MetaNetX MNXR56039

Genes: SWM_RS10400, SWM_RS11205, SWM_RS11215, SWM_RS11200, SWM_RS11210, SWM_RS09865, 1157009.3.1003_5_4.peg, SWM_RS13370, SWM_RS12660, SWM_RS13595, SWM_RS11615, SWM_RS12430, SWM_RS14060, SWM_RS15670, 1157009.3.2739_3.peg, 1157009.3.324_3.peg, SWM_RS18440, SWM_RS09500, SWM_RS09495, SWM_RS16535, SWM_RS09855, SWM_RS16530, SWM_RS09860, SWM_RS07380, SWM_RS13910, SWM_RS12435, SWM_RS15720, SWM_RS10355, SWM_RS10085, SWM_RS13130, 1157009.3.2020_13.peg, 1157009.3.795_13.peg